Serinicoccus-marinus (paromita98/RECONSTRUCTION-OF-GENOME-SCALE-METABOLIC-MODEL): UDP-N-acetyl-D-glucosamine biosynthesis I
Organism: Serinicoccus marinus
9 reactions and 2 genes.

1. D-glucose-6-phosphate aldose-ketose-isomerase, EC 5.3.1.9
   D-glucose-6-phosphate <-> D-fructose-6-phosphate  (cytosol)
   KEGG R00771; MetaNetX MNXR106678

2. L-glutamine:D-fructose-6-phosphate isomerase (deaminating), EC 2.6.1.16, 5.3.1.19
   L-Glutamine + D-fructose-6-phosphate <-> L-Glutamate + D-Glucosamine phosphate  (cytosol)
   KEGG R00768; MetaNetX MNXR106675

3. L-glutamine:D-fructose-6-phosphate isomerase (deaminating), EC 2.6.1.16, 5.3.1.19
   L-Glutamine + 6-O-phosphonato-beta-D-fructofuranose <-> L-Glutamate + D-Glucosamine phosphate  (cytosol)

4. D-Glucosamine 1-phosphate 1,6-phosphomutase, EC 5.4.2.10
   D-Glucosamine1-phosphate <-> D-Glucosamine phosphate  (cytosol)
   Genes: NZ_CP043808_1_2469851_2468517
   KEGG R02060; MetaNetX MNXR102526

5. beta-D-Glucose 6-phosphate ketol-isomerase, EC 5.3.1.9
   beta-D-Glucose 6-phosphate <-> D-fructose-6-phosphate  (cytosol)

6. alpha-D-Glucose 6-phosphate ketol-isomerase, EC 5.3.1.9
   D-glucose-6-phosphate <-> beta-D-Glucose 6-phosphate  (cytosol)

7. Acetyl-CoA:D-glucosamine-1-phosphate N-acetyltransferase, EC 2.3.1.157
   Acetyl-CoA + D-Glucosamine1-phosphate -> H+ + CoA + N-Acetyl-D-glucosamine1-phosphate  (cytosol)
   Genes: NZ_CP043808_1_541691_543046

8. UTP:N-acetyl-alpha-D-glucosamine-1-phosphate uridylyltransferase, EC 2.7.7.23
   UTP + N-Acetyl-D-glucosamine1-phosphate <-> PPi + UDP-N-acetylglucosamine  (cytosol)
   Genes: NZ_CP043808_1_541691_543046

9. alpha-D-Glucose 6-phosphate ketol-isomerase, EC 5.3.1.9
   6-O-phosphonato-alpha-D-glucopyranose <-> 6-O-phosphonato-beta-D-fructofuranose  (cytosol)